One subsystem of Model Exported from COBRA Toolbox (hongzhonglu/yeast_GEM_multi_omics_analysis), a genome-scale metabolic model of Saccharomyces cerevisiae S288C: 12 reactions and 20 genes.

1. 5-aminolevulinate synthase
   H+ + L-glycine + succinyl-CoA => 5-aminolevulinate + CO2 + CoA  (cytoplasm)
   Genes: HEM1

2. porphobilinogen synthase
   2 5-aminolevulinate => H+ + 2 H2O + porphobilinogen  (cytoplasm)
   Genes: HEM2

3. hydroxymethylbilane synthase
   H2O + 4 porphobilinogen => 4 ammonium + preuroporphyrinogen  (cytoplasm)
   Genes: HEM3

4. uroporphyrinogen-III synthase
   preuroporphyrinogen => H2O + uroporphyrinogen III  (cytoplasm)
   Genes: HEM4

5. uroporphyrinogen decarboxylase (uroporphyrinogen III)
   4 H+ + uroporphyrinogen III => 4 CO2 + coproporphyrinogen III  (cytoplasm)
   Genes: HEM12

6. coproporphyrinogen oxidase (O2 required)
   coproporphyrinogen III + 2 H+ + oxygen => 2 CO2 + 2 H2O + protoporphyrinogen  (cytoplasm)
   Genes: HEM13

7. protoporphyrinogen oxidase
   3 oxygen + 2 protoporphyrinogen => 6 H2O + 2 protoporphyrin  (cytoplasm)
   Genes: HEM14

8. ferrochelatase
   iron(2+) + protoporphyrin => ferroheme b + 2 H+  (cytoplasm)
   Genes: HEM15

9. Heme O synthase
   farnesyl diphosphate + ferroheme b + H2O => diphosphate + heme o  (cytoplasm)
   Genes: COX10

10. heme O monooxygenase
   heme o + NADH + oxygen => H2O + heme a + NAD  (cytoplasm)
   Genes: COX15 or (ARH1 and YAH1)

11. Fe(II):oxygen oxidoreductase; Fe2+:oxygen oxidoreductase
   4 H+ + 4 iron(2+) + oxygen <=> 2 H2O + 4 iron(3+)  (cytoplasm)
   Genes: YFH1
   Note: added after new annotation (PR #142)

12. Fe(II):NADP+ oxidoreductase
   NADPH + 2 iron(3+) <=> H+ + 2 iron(2+) + NADP(+)  (cytoplasm)
   Genes: FRE8 or FRE2 or FRE1 or FRE4 or FRE7 or FRE3 or FRE5
   Note: added after new annotation (PR #142)

Genes: HEM1, HEM13, HEM15, COX15, ARH1, YAH1, COX10, HEM3, HEM2, HEM14, HEM12, HEM4, YFH1, FRE8, FRE2, FRE1, FRE4, FRE7, FRE3, FRE5

Subsystem: Porphyrin and chlorophyll metabolism